N-acetylglucosamine degradation I in an organism or community that the file does not name
Subsystem of L_lactis_310 (DriesClose/Validation-PaRMMoSaHN), a genome-scale metabolic model of an organism or community that the file does not name. It holds 4 reactions and 2 genes.

- H2O + N-Acetyl-D-glucosamine 6-phosphate → Acetate + D-Glucosamine phosphate in the cytosol. N-Acetyl-D-glucosamine-6-phosphate amidohydrolase (EC 3.5.1.25, 3.5.1.80), encoded by MAHDIM_07595. KEGG R02059; MetaNetX MNXR95528.
- H2O + N-Acetyl-D-galactosamine 6-phosphate ⇌ Acetate + D-Galactosamine 6-phosphate in the cytosol. N-Acetyl-D-galactosamine 6-phosphate amidohydrolase (EC 3.5.1.25, 3.5.1.80), encoded by MAHDIM_07595. KEGG R05168; MetaNetX MNXR109369.
- H2O + D-Glucosamine phosphate → NH3 + D-fructose-6-phosphate in the cytosol. D-glucosamine-6-phosphate aminohydrolase (ketol isomerizing) (EC 3.5.99.6, 5.3.1.10), encoded by MAHDIM_08535. KEGG R00765; MetaNetX MNXR99905.
- H2O + D-Glucosamine phosphate → NH3 + 6-O-phosphonato-beta-D-fructofuranose in the cytosol. D-glucosamine-6-phosphate aminohydrolase (ketol isomerizing) (EC 3.5.99.6, 5.3.1.10), encoded by MAHDIM_08535.

Genes: MAHDIM_08535, MAHDIM_07595